AGORA2 Bacteroides vulgatus dnLKV7, a genome-scale metabolic model of Bacteroides vulgatus dnLKV7: subsystems with one or two reactions

- 2-Dehydro-3-deoxy-L-pentonate => 2,5-Dioxopentanoate + H2O in the cytosol. 2-Dehydro-3-deoxy-L-arabinonate hydro-lyase (EC 4.2.1.43), encoded by C800_RS11550 or C800_RS17365 or WP_005851498.1 or WP_005844781.1.
- D-Galactarate => 5-Dehydro-4-deoxy-D-glucarate + H2O in the cytosol. galactarate dehydratase (EC 4.2.1.42), encoded by C800_RS04045 or C800_RS05770 or WP_005845671.1 or C800_RS17285 or WP_016270226.1.
Subsystem: Ascorbate and aldarate metabolism

- ATP + Dimethylallyl diphosphate + H+ <=> Isopentenyladenosine-5-triphosphate + Diphosphate in the cytosol. 2-Isopentenyl-diphosphate:ATP delta2-isopentenyltransferase, encoded by C800_RS14890 or WP_016271818.1.
- ADP + Dimethylallyl diphosphate + H+ <=> Isopnetenyladenosine-5-diphosphate + Diphosphate in the cytosol. 2-Isopentenyl-diphosphate:ADP delta2-isopentenyltransferase, encoded by WP_016271818.1 or C800_RS14890.
Subsystem: Zeatin biosynthesis

- (2-Aminoethyl)phosphonate + Pyruvate => L-alanine + Phosphonoacetaldehyde in the cytosol. 2 aminoethylphosphonate pyruvate transaminase (EC 2.6.1.37), encoded by C800_RS15600.
Subsystem: Phosphonate and phosphinate metabolism

- Acyl coenzyme A + 1-Alkenylglycerophosphocholine <=> Choline plasmalogen + CoA + H+ in the cytosol. Acyl-CoA:1-O-alk-1-enyl-glycero-3-phosphocholine 2-O-acyltransferase, encoded by WP_005844404.1.
Subsystem: Ether lipid metabolism

- cis-beta-D-Glucosyl-2-hydroxycinnamate + H2O => cis-2-coumarate + D-glucose + H+ in the cytosol. Beta-D-Glucosyl-2-Coumarinate Glucohydrolase (EC 3.2.1.21), encoded by WP_012056032.1 or C800_RS10560.
Subsystem: Stilbene, coumarine and lignin synthesis

- Biuret + H2O <=> Allophanate + Ammonium in the cytosol. biuret amidohydrolase, encoded by C800_RS11120 or WP_016270694.1.
- Biuret + H2O + H+ <=> CO2 + Ammonium + Urea in the cytosol. Biuret amidohydrolase, encoded by C800_RS11120 or WP_016270694.1.
Subsystem: Atrazine degradation

- ATP + Butyrate <=> ADP + Butanoyl phosphate in the cytosol. Butyrate kinase, reversible (EC 2.7.2.7), encoded by WP_005838784.1 or C800_RS06440.
Subsystem: Butanoate metabolism

- Benzamide [extracellular space] <=> Benzamide [periplasm]. Benzamide diffusion extracellular to periplasm, no gene assigned.
Subsystem: Transport, extracellular

- (3S)-Citryl-CoA <=> Acetyl-CoA + H+ + Oxaloacetate in the cytosol. (3S)-citryl-CoA oxaloacetate-lyase (acetyl-CoA-forming), encoded by C800_RS19395.
Subsystem: C5-branched dibasic acid metabolism

- 4-Methylmuconolactone <=> 3-Methylmuconolactone in the cytosol. 4-Carboxymethyl-4-methylbut-2-en-1,4-olide methylmutase, encoded by WP_005845363.1.
Subsystem: Toluene degradation

- 2,6-Dihydroxypseudooxynicotine + H2O <=> 2,6-Dihydroxypyridine + 4-Methylaminobutyrate + H+ in the cytosol. 2,6-dihydroxypseudooxynicotine hydrolase, encoded by C800_RS15220.
- 2,3-Dimethylmalate <=> Propionate + Pyruvate in the cytosol. 2,3-Dimethylmalate pyruvate-lyase, encoded by WP_005840491.1.
Subsystem: Nicotine degradation

- 11-deoxycorticosterone <=> 20-Hydroxy-3-oxopregn-4-en-21-al in the cytosol. 11-Deoxycorticosterone ketol-isomerase, encoded by C800_RS06195 or WP_005849650.1.
- 3beta-hydroxyandrost-5-en-17-one 3-sulfate(1-) + H2O => 3beta-hydroxyandrost-5-en-17-one + H+ + sulfate in the cytosol. Steryl-Sulfatase (EC 3.1.6.2), encoded by C800_RS00665 or C800_RS12345.
Subsystem: Steroid metabolism

- (4R,5S)-4,5,6-trihydroxy-2,3-dioxohexanoate + H2O => CO2 + L-lyxonate in the cytosol. 2, 3-Dioxo-L-Gulonate Decarboxylase (L-Lyxonate-Forming) (EC 4.1.1.-), encoded by WP_005846096.1.
- (4R,5S)-4,5,6-trihydroxy-2,3-dioxohexanoate + H2O => CO2 + L-xylonate in the cytosol. 2, 3-Dioxo-L-Gulonate Decarboxylase (L-Xylonate-Forming) (EC 4.1.1.-), encoded by WP_005846096.1.
Subsystem: Vitamin C metabolism

- Farnesyl diphosphate <=> alpha-Farnesene + Diphosphate in the cytosol. (2E,6E)-farnesyl-diphosphate diphosphate-lyase(alpha-farnesene-forming), encoded by C800_RS17920 or WP_005847197.1.
- ATP + (R)-mevalonate => (R)-5-phosphonatomevalonate(3-) + ADP + H+ in the cytosol. Mevalonate Kinase (ATP) Cytosol, encoded by WP_005838735.1 or C800_RS14350 or C800_RS06745.
Subsystem: Squalene and cholesterol synthesis

- H2O + Lactulose => D-Fructose + D-Galactose in the cytosol. B-galactosidase (Lactulose), encoded by 1235786.3.1341_12.peg or 1235786.3.2364_12.peg or 1235786.3.3829_15.peg or 1235786.3.676_12.peg.
Subsystem: Heparan sulfate degradation

- L-Glutamyl-tRNA(Glu) + H+ + NADPH => L-Glutamate 1-semialdehyde + NADP+ + tRNA (Glu) in the cytosol. glutamyl-tRNA reductase (EC 1.2.1.70), no gene assigned.
- ATP + L-glutamate + tRNA (Glu) => AMP + L-Glutamyl-tRNA(Glu) + Diphosphate in the cytosol. Glutamyl-tRNA synthetase (EC 6.1.1.17), encoded by C800_RS02740.
Subsystem: tRNA Charging

- GTP + H2O => 7,8-dihydroneopterin 3-triphosphate(4-) + Formate + H+ in the cytosol. GTP Cyclohydrolase I (EC 3.5.4.16), encoded by 1235786.3.4162_1.peg.
Subsystem: Tetrahydrobiopterin metabolism

- H2O + NAD+ + Ammonium <=> 2 H+ + Hydroxylamine + NADH in the cytosol. NADH:hydroxylamine oxidoreductase, encoded by WP_016270449.1 or C800_RS15725.
Subsystem: Nitrogen metabolism

- gibberellin A1(1-) + H2O => GA2 + D-Galactose in the cytosol. Beta-Galactosidase (EC 3.2.1.23), encoded by C800_RS06235 or C800_RS10585 or C800_RS17125 or C800_RS09110 or C800_RS07545 or WP_005840275.1 or C800_RS07465 or C800_RS01005 or WP_016270403.1 or C800_RS04030 or C800_RS14985 or C800_RS01695 or WP_016270882.1 or C800_RS01010 or WP_016271657.1 or C800_RS03530 or C800_RS07685 or C800_RS12075 or C800_RS17160 or C800_RS17130 or WP_032935290.1 or WP_011964771.1 or WP_016271131.1 or C800_RS09115 or C800_RS16075 or C800_RS07560 or C800_RS09210 or WP_012056027.1 or C800_RS14775 or C800_RS03540 or WP_032935106.1 or WP_032934984.1 or C800_RS09120 or C800_RS05930 or WP_032935091.1.
Subsystem: Glycosphingolipid metabolism

- 5(S)-HPETE(1-) + 2 Reduced glutathione => 5(S)-HETE + Oxidized glutathione + H2O in the cytosol. Glutathione Peroxidase (EC 1.11.1.9), encoded by WP_008668754.1.
Subsystem: Arachidonic acid metabolism

- 3a,7a-Dihydroxy-5b-24-oxocholestanoyl-CoA + CoA => chenodeoxycholoyl coenzyme a + Propanoyl-CoA in the cytosol. Propanoyl Coenzyme A C-Acyltransferase cytosolic, encoded by C800_RS11665 or C800_RS11460.
- NAD+ + 5beta-cholestane-3alpha,7alpha,26-triol <=> H+ + NADH + 3alpha,7alpha-dihydroxy-5beta-cholestan-26-al in the cytosol. Alcohol Dehydrogenase Bile Acid Biosynthesis, encoded by C800_RS01500 or WP_005844938.1 or WP_005843618.1.
Subsystem: Bile acid synthesis

- L-cysteate(1-) + H+ => CO2 + Taurine in the cytosol. 3-Sulfoalanine Carboxy-Lyase (EC 4.1.1.15, 4.1.1.29), encoded by WP_005838815.1.
- L-arginine + Taurine <=> Ornithine + Taurocyamine in the cytosol. L-arginine:taurine amidinotransferase, encoded by WP_016271222.1 or C800_RS05395.
Subsystem: Taurine and hypotaurine metabolism

- Protein serine <=> [Protein]-D-serine in the cytosol. [Protein]-L-serine epimerase, encoded by C800_RS00880 or WP_005844493.1.
- ATP + Protein histidine => ADP + H+ + Protein N-pros-phosphohistidine in the cytosol. ATP:protein-L-histidine N(pi)-phosphotransferase, encoded by WP_005840688.1 or C800_RS14925.
Subsystem: Histone phosphorylation

- cis-2-Methyl-5-isopropylhexa-2,5-dienal + H2O + NAD+ <=> cis-2-Methyl-5-isopropylhexa-2,5-dienoic acid + 2 H+ + NADH in the cytosol. cis-2-Methyl-5-isopropylhexa-2,5-dienal dehydrogenase, encoded by WP_005853694.1 or C800_RS09000.
- H2O + NAD+ + trans-2-Methyl-5-isopropylhexa-2,5-dienal <=> 2 H+ + NADH + trans-2-Methyl-5-isopropylhexa-2,5-dienoic acid in the cytosol. trans-2-Methyl-5-isopropylhexa-2,5-dienal dehydrogenase, encoded by C800_RS09000 or WP_005853694.1.
Subsystem: Limonene and pinene degradation

- H2O + N-Methyl-2-oxoglutaramate <=> 2-Oxoglutarate + methylammonium in the cytosol. N-Methyl-2-oxoglutaramate methylamidohydrolase, encoded by WP_005847325.1.
Subsystem: Primary amine metabolism

- Acetaldehyde + CO2 => H+ + 3-oxopropanoate in the cytosol. 3-oxopropanoate synthase (EC 4.1.1.-), encoded by WP_005846096.1.
Subsystem: Chloroalkane and chloroalkene degradation

- 2-Methylnaphthalene + Fumarate => Naphthyl-2-methyl-succinic acid in the cytosol. Spore photoproduct lyase (EC 4.1.99.-), encoded by WP_005842361.1.
Subsystem: Naphthalene degradation

- ATP + CoA + H+ + oxalate(2-) <=> AMP + oxalyl-CoA + Diphosphate in the cytosol. Oxalate:CoA ligase (AMP-forming) (EC 6.2.1.8), encoded by C800_RS04470.
Subsystem: Oxalate metabolism

- H2O + Phosphonoacetaldehyde => Acetaldehyde + phosphate in the cytosol. phosphonoacetaldehyde hydrolase (EC 3.11.1.1), encoded by WP_005846853.1 or C800_RS15595.
Subsystem: Aminophosphonate metabolism

- H2O + Diphosphate => H+ + 2 phosphate in the cytosol. Inorganic Diphosphatase (EC 3.6.1.1), no gene assigned.
- H2O + triphosphate(5-) => H+ + phosphate + Diphosphate in the cytosol. Inorganic Triphosphatase (EC 3.6.1.25), no gene assigned.
Subsystem: Oxidative phosphorylation

- H2O + Pheophorbide a <=> CO2 + methanol + Pyropheophorbide a in the cytosol. pheophorbide-a hydrolase (decarboxylating), encoded by WP_005853725.1 or C800_RS09220 or C800_RS07485 or C800_RS07640 or C800_RS09105 or C800_RS20030 or C800_RS07715 or C800_RS20025.
Subsystem: Porphyrin and chlorophyll metabolism

- 1,2-Dehydroreticulinium + NADPH <=> NADP+ + (R)-Reticuline in the cytosol. (R)-reticuline:NADP+ oxidoreductase, encoded by WP_005852554.1.
- S-Adenosyl-L-methionine + Phospholipid olefinic fatty acid <=> S-Adenosyl-L-homocysteine + H+ + Phospholipid methylene fatty acid in the cytosol. S-Adenosyl-L-methionine:unsaturated-phospholipid methyltransferase, encoded by WP_005847210.1 or C800_RS17895.
Subsystem: Isoquinoline alkaloid biosynthesis

- H2O + Sedoheptulose 1,7-bisphosphate => phosphate + Sedoheptulose 7-phosphate in the cytosol. Sedoheptulose 1,7-bisphosphate 1-phosphohydrolase, encoded by C800_RS18645.
Subsystem: Carbon fixation in photosynthetic organisms

- 2 H+ + 2 superoxide => Hydrogen peroxide + O2 in the cytosol. Superoxide Dismutase (EC 1.15.1.1), encoded by C800_RS13320.
- Hydrogen peroxide + Reduced thioredoxin => 2 H2O + Oxidized thioredoxin in the cytosol. hydrogen peroxide reductase (thioredoxin) (EC 1.11.1.7), encoded by C800_RS18625 or C800_RS06495 or C800_RS03445 or C800_RS08005 or C800_RS04750.
Subsystem: ROS detoxification

- 2,4-Diaminopentanoate + H2O + NAD+ <=> 2-Amino-4-oxopentanoate + H+ + NADH + Ammonium in the cytosol. D-threo-2,4-diaminopentanoate:NAD+ oxidoreductase (deaminating), encoded by WP_016271851.1.
- 2,4-Diaminopentanoate + H2O + NADP+ <=> 2-Amino-4-oxopentanoate + H+ + NADPH + Ammonium in the cytosol. D-threo-2,4-diaminopentanoate:NADP+ oxidoreductase(phosphorylating), encoded by WP_016271851.1.
Subsystem: D-Arginine and D-ornithine metabolism

- N-[(R)-pantothenoyl]-L-cysteinate + ATP <=> N-((R)-4-Phosphopantothenoyl)-L-cysteine + ADP + H+ in the cytosol. ATP:Pantothenate 4-Phosphotransferase (EC 2.7.1.33), encoded by WP_005852264.1.
Subsystem: CoA catabolism